One subsystem of AGORA 1.03 Clostridium sp. SY8519, a genome-scale metabolic model of Clostridium sp. SY8519: 14 reactions and 3 genes.

1. Chorismate pyruvate lyase, EC 4.1.3.40
   chorismate -> 4-hydroxybenzoate + pyruvate  (cytosol)

2. Hydroxybenzoate octaprenyltransferase, EC 2.5.1.39
   4-hydroxybenzoate + all-trans-Octaprenyl diphosphate -> 3-Octaprenyl-4-hydroxybenzoate + Diphosphate  (cytosol)

3. Octaprenyl-hydroxybenzoate decarboxylase, EC 4.1.1.98
   3-Octaprenyl-4-hydroxybenzoate + H+ -> 2-Octaprenylphenol + CO2  (cytosol)
   Genes: 1042156.7.peg.614 or 1042156.7.peg.612

4. R04987
   2-Octaprenylphenol + H+ + NADPH + O2 -> 2-Octaprenyl-6-hydroxyphenol + H2O + NADP+  (cytosol)
   Genes: 1042156.7.peg.2050

5. 2-octaprenyl-6-hydroxyphenol methylase, EC 2.1.1.222
   2-Octaprenyl-6-hydroxyphenol + S-Adenosyl-L-methionine -> 2-Octaprenyl-6-methoxyphenol + S-Adenosyl-L-homocysteine + H+  (cytosol)

6. 2-octaprenyl-6-methoxyphenol hydroxylase (anaerobic)
   2-Octaprenyl-6-methoxyphenol + 2 ATP + 3 H2O + NAD+ -> 2-Octaprenyl-6-methoxy-1,4-benzoquinol + 2 ADP + 3 H+ + NADH + 2 phosphate  (cytosol)

7. 2-Octaprenyl-6-methoxy-benzoquinol methylase, EC 2.1.1.201
   2-Octaprenyl-6-methoxy-1,4-benzoquinol + S-Adenosyl-L-methionine -> 2-Octaprenyl-3-methyl-6-methoxy- 1,4-benzoquinol + S-Adenosyl-L-homocysteine + H+  (cytosol)

8. 2-Octaprenyl-3-methyl-6-methoxy-1,4-benzoquinol hydroxylase (anaerobic)
   2-Octaprenyl-3-methyl-6-methoxy- 1,4-benzoquinol + 2 ATP + 3 H2O + NAD+ -> 2-Octaprenyl-3-methyl-5-hydroxy-6-methoxy-1,4-benzoquinol + 2 ADP + 3 H+ + NADH + 2 phosphate  (cytosol)

9. 3-Dimethylubiquinonol 3-methyltransferase, EC 2.1.1.64
   2-Octaprenyl-3-methyl-5-hydroxy-6-methoxy-1,4-benzoquinol + S-Adenosyl-L-methionine -> S-Adenosyl-L-homocysteine + H+ + Ubiquinol-8  (cytosol)

10. S-adenosylmethione:2-demthylmenaquinone methyltransferase (menaquinone 7), reversed
   S-Adenosyl-L-homocysteine + H+ + Menaquinone 7 -> 2-Demethylmenaquinone 7 + S-Adenosyl-L-methionine  (cytosol)

11. 1,4-dihydroxy-2-naphthoate polyprenyltransferase
   2-Demethylmenaquinone 7 + CO2 + NADH + Diphosphate -> 1,4-Dihydroxy-2-naphthoate + all-trans-Heptaprenyl diphosphate + NAD+  (cytosol)

12. 1,4-dihydroxy-2-naphthoate octaprenyltransferase, EC 2.5.1.74
   1,4-Dihydroxy-2-naphthoate + H+ + all-trans-Octaprenyl diphosphate -> 2-Demethylmenaquinol 8 + CO2 + Diphosphate  (cytosol)

13. S-adenosylmethione:2-demthylmenaquinone methyltransferase (menaquinone 8)
   2-Demethylmenaquinone 8 + S-Adenosyl-L-methionine <-> S-Adenosyl-L-homocysteine + H+ + Menaquinone 8  (cytosol)

14. 2-Octaprenylphenol hydroxylase (anaerobic)
   2-Octaprenylphenol + 2 ATP + 3 H2O + NAD+ -> 2-Octaprenyl-6-hydroxyphenol + 2 ADP + 3 H+ + NADH + 2 phosphate  (cytosol)

Genes: 1042156.7.peg.2050, 1042156.7.peg.614, 1042156.7.peg.612

Subsystem: Ubiquinone and other terpenoid-quinone biosynthesis